Urea cycle in Helicobacter pylori Hp P 13b
Subsystem of AGORA2 Helicobacter pylori Hp P 13b, a genome-scale metabolic model of Helicobacter pylori Hp P 13b, version 2.01. It holds 5 reactions and 8 genes.
Reactions are grouped by the subsystem they have in other AGORA2 strains.

1. Arginase, EC 3.5.3.1
   L-arginine + Water -> Ornithine + Urea  (cytoplasm)
   Genes: WP_000604449.1 or AYS36_RS07440

2. Glycine Amidinotransferase, Cytosolic, EC 2.1.4.1
   L-arginine + Glycine <-> guanidinoacetic acid + Ornithine  (cytoplasm)
   Genes: AYS36_RS07660 or WP_001155114.1

3. Ornithine Decarboxylase, EC 4.1.1.17
   proton + Ornithine -> Carbon dioxide + Putrescine  (cytoplasm)
   Genes: AYS36_RS01880 or WP_000483642.1

4. Spermidine Synthase, EC 2.5.1.16
   S-Adenosylmethioninamine + Putrescine -> 5-Methylthioadenosine + proton + Spermidine  (cytoplasm)
   Genes: WP_000265086.1 or AYS36_RS05225

5. L-Glutamate 5-Semialdehyde Dehydratase (Spontaneous)
   L-Glutamate 5-semialdehyde -> 1-Pyrroline-5-carboxylate + Water + proton  (cytoplasm)

Genes: WP_000604449.1, AYS36_RS07440, AYS36_RS07660, WP_001155114.1, AYS36_RS01880, WP_000483642.1, WP_000265086.1, AYS36_RS05225